Sulfur metabolism in Corynebacterium ureicelerivorans
Subsystem of Corynebacterium_ureicelerivorans (opencobra/cobratoolbox), a genome-scale metabolic model of Corynebacterium ureicelerivorans. It holds 5 reactions and 7 genes.

1. Sulfate adenyltransferase, EC 2.7.7.4
   ATP + GTP + H2O + sulfate -> 5-adenylyl sulfate(2-) + GDP + phosphate + Diphosphate  (cytosol)
   Genes: g.244935.CDS.1134 and g.244935.CDS.1357

2. Thiosulfate thiol sulfurtransferase
   2 Reduced glutathione + thiosulfate(2-) <-> Oxidized glutathione + Hydrogen sulfide + Sulfite  (cytosol)
   Genes: g.244935.CDS.730 or g.244935.CDS.351

3. Sulfite reductase (ferredoxin)
   3 Oxidized ferredoxin + 3 H2O + Hydrogen sulfide <-> 3 Reduced ferredoxin + 2 H+ + Sulfite  (cytosol)
   Genes: g.244935.CDS.1659

4. AMP,sulfite:thioredoxin-disulfide oxidoreductase(adenosine-5-phosphosulfate-forming)
   H2O + Phosphoadenosine phosphosulfate + Reduced thioredoxin -> AMP + 2 H+ + phosphate + Sulfite + Oxidized thioredoxin  (cytosol)
   Genes: g.244935.CDS.1403 and g.244935.CDS.1403

5. Thioredoxin reductase (EC 1.8.1.9)
   H+ + NADPH + Oxidized thioredoxin <-> NADP+ + Reduced thioredoxin  (cytosol)
   Genes: g.244935.CDS.2077

Genes: g.244935.CDS.1659, g.244935.CDS.1403, g.244935.CDS.1134, g.244935.CDS.1357, g.244935.CDS.2077, g.244935.CDS.730, g.244935.CDS.351